A KEGG organism pathway
Organism: Methanoculleus bourgensis MS2 (Prokaryotes > Archaea > Methanobacteriota > Methanoculleus)
Genes are placed on KEGG's reference pathway by orthology. The organism may not use every step.

[Reactions]
  D-Alanine => D-Alanyl-D-alanine. ATP + 2 D-Alanine <=> ADP + Orthophosphate + D-Alanyl-D-alanine (R01150, EC 6.3.2.4). Catalysed by D-alanine-D-alanine ligase: BN140_1773.
  D-Glutamine => D-Glutamate. D-Glutamine + H2O <=> D-Glutamate + Ammonia (R01579, EC 3.5.1.2). Catalysed by phosphoribosylformylglycinamidine synthase subunit PurQ / glutaminase: purQ (BN140_0548).
  LL-2,6-Diaminoheptanedioate <=> meso-2,6-Diaminoheptanedioate (R02735, EC 5.1.1.7). Catalysed by diaminopimelate epimerase: dapF (BN140_1364).
  meso-2,6-Diaminoheptanedioate => L-Lysine. meso-2,6-Diaminoheptanedioate <=> L-Lysine + CO2 (R00451, EC 4.1.1.20). Catalysed by diaminopimelate decarboxylase: lysA (BN140_0471).

The pathway described above: D-Amino acid metabolism - Methanoculleus bourgensis MS2
KEGG pathway mbg00470
Class: Metabolism > Metabolism of other amino acids
